Fructose and mannose metabolism in Moraxella bovoculi 237
Subsystem of AGORA2 Moraxella bovoculi 237, a genome-scale metabolic model of Moraxella bovoculi 237, version 2.01. It holds 3 reactions and 3 genes.
Reactions are grouped by the subsystem they have in other AGORA2 strains.

1. D-Fructose 1-Phosphate D-Glyceraldehyde-3-Phosphate-Lyase, EC 4.1.2.13
   D-Fructose 1-phosphate <-> Dihydroxyacetone phosphate + D-Glyceraldehyde  (cytoplasm)
   Genes: MBO_RS01560
   Rhea 30854; KEGG R02568; MetaNetX MNXR99460

2. Mannose-1-Phosphate Guanylyltransferase (GDP), EC 2.7.7.22
   GDP + proton + D-Mannose 1-phosphate -> GDP-alpha-D-mannose(2-) + hydrogenphosphate  (cytoplasm)
   Genes: MBO_RS01250
   Rhea 12908; KEGG R00883; MetaNetX MNXR101376

3. Phosphomannomutase, EC 5.4.2.8
   D-Mannose 1-phosphate <-> D-Mannose 6-phosphate  (cytoplasm)
   Genes: MBO_RS08925
   Rhea 11143; KEGG R01818; MetaNetX MNXR101729

Genes: MBO_RS01560, MBO_RS01250, MBO_RS08925